A KEGG organism pathway
Organism: Klebsiella aerogenes EA1509E (Prokaryotes > Bacteria > Enterobacteria > Klebsiella) (part 9 of 11)
Derived from the reference map by orthology, which does not show that the pathway is active here.

[Further reactions]
- 2-Polyprenyl-3-methyl-6-methoxy-1,4-benzoquinone <=> 2-Polyprenyl-3-methyl-5-hydroxy-6-methoxy-1,4-benzoquinone. 2-Polyprenyl-3-methyl-6-methoxy-1,4-benzoquinone + Reduced acceptor + Oxygen <=> 2-Polyprenyl-3-methyl-5-hydroxy-6-methoxy-1,4-benzoquinone + Acceptor + H2O (R08775, EC 1.14.13.-). Catalysed by 3-demethoxyubiquinol 3-hydroxylase: CCG31177.
- Links Ubiquinol and Ubiquinone. 2 Ubiquinol + Oxygen + 4 H+ <=> 2 Ubiquinone + 2 H2O + 4 H+ (R11325, EC 7.1.1.7). Catalysed by cytochrome bd ubiquinol oxidase subunit I: CCG29848, CCG29950, CCG30123, CCG31130; cytochrome bd ubiquinol oxidase subunit II: CCG29847, CCG29949, CCG30122, CCG31129.
- Links Ubiquinol and Ubiquinone. 2 Ubiquinol + Oxygen + 8 H+ <=> 2 Ubiquinone + 2 H2O + 8 H+ (R11335, EC 7.1.1.3). Catalysed by cytochrome o ubiquinol oxidase subunit II: CCG31431; cytochrome o ubiquinol oxidase subunit I: CCG31432.
- L-Homocysteine <=> L-Methionine. S-Methyl-L-methionine + L-Homocysteine <=> 2 L-Methionine (R11063, EC 2.1.1.10). Catalysed by homocysteine S-methyltransferase: CCG31585.
- meso-2,6-Diaminoheptanedioate <=> UDP-N-acetylmuramoyl-L-alanyl-gamma-D-glutamyl-meso-2,6-diaminopimelate. ATP + UDP-N-acetylmuramoyl-L-alanyl-D-glutamate + meso-2,6-Diaminoheptanedioate <=> ADP + Orthophosphate + UDP-N-acetylmuramoyl-L-alanyl-gamma-D-glutamyl-meso-2,6-diaminopimelate (R02788, EC 6.3.2.13). Catalysed by UDP-N-acetylmuramoyl-L-alanyl-D-glutamate--2,6-diaminopimelate ligase: CCG31739.
- UDP-N-acetylmuramoyl-L-alanyl-gamma-D-glutamyl-meso-2,6-diaminopimelate <=> UDP-N-acetylmuramoyl-L-alanyl-D-glutamyl-6-carboxy-L-lysyl-D-alanyl-D-alanine. ATP + UDP-N-acetylmuramoyl-L-alanyl-gamma-D-glutamyl-meso-2,6-diaminopimelate + D-Alanyl-D-alanine <=> ADP + Orthophosphate + UDP-N-acetylmuramoyl-L-alanyl-D-glutamyl-6-carboxy-L-lysyl-D-alanyl-D-alanine (R04617, EC 6.3.2.10). Catalysed by UDP-N-acetylmuramoyl-tripeptide--D-alanyl-D-alanine ligase: CCG31738.
- UDP-N-acetylmuramoyl-L-alanyl-D-glutamyl-6-carboxy-L-lysyl-D-alanyl-D-alanine <=> Undecaprenyl-diphospho-N-acetylmuramoyl-L-alanyl-D-glutamyl-meso-2,6-diaminopimeloyl-D-alanyl-D-alanine. UDP-N-acetylmuramoyl-L-alanyl-D-glutamyl-6-carboxy-L-lysyl-D-alanyl-D-alanine + di-trans,poly-cis-Undecaprenyl phosphate <=> UMP + Undecaprenyl-diphospho-N-acetylmuramoyl-L-alanyl-D-glutamyl-meso-2,6-diaminopimeloyl-D-alanyl-D-alanine (R05630, EC 2.7.8.13). Catalysed by phospho-N-acetylmuramoyl-pentapeptide-transferase: CCG31737.
- Undecaprenyl-diphospho-N-acetylmuramoyl-L-alanyl-D-glutamyl-meso-2,6-diaminopimeloyl-D-alanyl-D-alanine <=> Undecaprenyl-diphospho-N-acetylmuramoyl-(N-acetylglucosamine)-L-alanyl-D-glutamyl-meso-2,6-diaminopimeloyl-D-alanyl-D-alanine. Undecaprenyl-diphospho-N-acetylmuramoyl-L-alanyl-D-glutamyl-meso-2,6-diaminopimeloyl-D-alanyl-D-alanine + UDP-N-acetyl-alpha-D-glucosamine <=> Undecaprenyl-diphospho-N-acetylmuramoyl-(N-acetylglucosamine)-L-alanyl-D-glutamyl-meso-2,6-diaminopimeloyl-D-alanyl-D-alanine + UDP (R05032, EC 2.4.1.227). Catalysed by UDP-N-acetylglucosamine--N-acetylmuramyl-(pentapeptide) pyrophosphoryl-undecaprenol N-acetylglucosamine transferase: CCG31734.
- UDP-glucose <=> D-Glucose 1-phosphate. UDP-glucose + H2O <=> UMP + D-Glucose 1-phosphate (R00287, EC 3.6.1.9). Catalysed by nucleoside triphosphate diphosphatase: CCG33600.
- Sucrose <=> D-Glucose + D-Fructose. Sucrose + H2O <=> D-Fructose + D-Glucose (R00801, EC 3.2.1.20, 3.2.1.26). Catalysed by alpha-glucosidase: CCG31028, CCG31486; beta-fructofuranosidase: CCG30811, CCG33544.
- alpha,alpha-Trehalose <=> D-Glucose. alpha,alpha-Trehalose + H2O <=> 2 D-Glucose (R00010, EC 3.2.1.28). Catalysed by alpha,alpha-trehalase: Trehalase (CCG29515), CCG32830.
- UDP-glucose <=> alpha,alpha'-Trehalose 6-phosphate. UDP-glucose + alpha-D-Glucose 6-phosphate <=> UDP + alpha,alpha'-Trehalose 6-phosphate (R02737, EC 2.4.1.15). Catalysed by trehalose 6-phosphate synthase: CCG29413.
- alpha,alpha'-Trehalose 6-phosphate <=> D-Glucose. H2O + alpha,alpha'-Trehalose 6-phosphate <=> D-Glucose + D-Glucose 6-phosphate (R00837, EC 3.2.1.122, 3.2.1.93). Catalysed by trehalose-6-phosphate hydrolase: CCG32101; maltose-6'-phosphate glucosidase: CCG32619.
- alpha,alpha'-Trehalose 6-phosphate <=> alpha,alpha-Trehalose. alpha,alpha'-Trehalose 6-phosphate + H2O <=> alpha,alpha-Trehalose + Orthophosphate (R02778, EC 3.1.3.12). Catalysed by trehalose 6-phosphate phosphatase: CCG29412.
- UDP-glucose <=> Cellulose. UDP-glucose + Cellulose <=> UDP + Cellulose (R02889, EC 2.4.1.12). Catalysed by cellulose synthase (UDP-forming): CCG32813.
- Cellobiose <=> D-Glucose. Cellobiose + H2O <=> 2 D-Glucose (R00306, EC 3.2.1.21). Catalysed by beta-glucosidase: CCG29115, CCG29660.
- Cellodextrin <=> Cellobiose. Cellodextrin + (n-2) H2O <=> (n-2) D-Glucose + Cellobiose (R02887, EC 3.2.1.21). Catalysed by beta-glucosidase: CCG29115, CCG29660.
- beta-D-Glucoside <=> D-Glucose. beta-D-Glucoside + H2O <=> D-Glucose + ROH (R03527, EC 3.2.1.21). Catalysed by beta-glucosidase: CCG29115, CCG29660.
- D-Glucarate <=> 5-Dehydro-4-deoxy-D-glucarate. D-Glucarate <=> 5-Dehydro-4-deoxy-D-glucarate + H2O (R02752, EC 4.2.1.40). Catalysed by glucarate dehydratase: CCG33595.
- 5-Dehydro-4-deoxy-D-glucarate <=> 2-Hydroxy-3-oxopropanoate. 5-Dehydro-4-deoxy-D-glucarate <=> Pyruvate + 2-Hydroxy-3-oxopropanoate (R02754, EC 4.1.2.20). Catalysed by 2-dehydro-3-deoxyglucarate aldolase: CCG33172.
- D-Glucarate <=> 2-Dehydro-3-deoxy-D-glucarate. D-Glucarate <=> 2-Dehydro-3-deoxy-D-glucarate + H2O (R08056, EC 4.2.1.40). Catalysed by glucarate dehydratase: CCG33595.
- L-Gulonate <=> D-Fructuronate. L-Gulonate + NAD+ <=> D-Fructuronate + NADH + H+ (R10848, EC 1.1.1.380). Catalysed by L-gulonate 5-dehydrogenase: CCG30205.
- L-Xylulose <=> L-Xylulose 1-phosphate. ATP + L-Xylulose <=> ADP + L-Xylulose 1-phosphate (R01902, EC 2.7.1.5). Catalysed by rhamnulokinase: CCG32508.
- L-Xylulose 1-phosphate <=> Glycolaldehyde. L-Xylulose 1-phosphate <=> Glycerone phosphate + Glycolaldehyde (R01785, EC 4.1.2.19). Catalysed by rhamnulose-1-phosphate aldolase: CCG32510.
- L-Arabinose <=> L-Ribulose (R01761, EC 5.3.1.4). Catalysed by L-arabinose isomerase: CCG31768.
- O-Succinyl-L-homoserine <=> 2-Oxobutanoate. O-Succinyl-L-homoserine + H2O <=> 2-Oxobutanoate + Succinate + Ammonia (R00999, EC 2.5.1.48). Catalysed by cystathionine gamma-synthase: CCG32486.
- O-Succinyl-L-homoserine <=> L-Homocysteine. O-Succinyl-L-homoserine + Hydrogen sulfide <=> L-Homocysteine + Succinate (R01288, EC 2.5.1.48). Catalysed by cystathionine gamma-synthase: CCG32486.
- Toluate <=> cis-1,2-Dihydroxy-4-methylcyclohexa-3,5-diene-1-carboxylate. Toluate + Oxygen + NADPH + H+ <=> cis-1,2-Dihydroxy-4-methylcyclohexa-3,5-diene-1-carboxylate + NADP+ (R05291, EC 1.14.12.-). Catalysed by benzoate/toluate 1,2-dioxygenase subunit alpha: CCG29901; benzoate/toluate 1,2-dioxygenase subunit beta: CCG29902; benzoate/toluate 1,2-dioxygenase reductase component: CCG29903.
- cis-1,2-Dihydroxy-4-methylcyclohexa-3,5-diene-1-carboxylate <=> 4-Methylcatechol. cis-1,2-Dihydroxy-4-methylcyclohexa-3,5-diene-1-carboxylate + NADP+ <=> 4-Methylcatechol + CO2 + NADPH + H+ (R05293, EC 1.3.1.67). Catalysed by dihydroxycyclohexadiene carboxylate dehydrogenase: CCG29904.
- Indolepyruvate <=> Indole-3-acetaldehyde. Indolepyruvate <=> Indole-3-acetaldehyde + CO2 (R01974, EC 4.1.1.74). Catalysed by indolepyruvate decarboxylase: Pyruvate decarboxylase (EC 4.1.1.1) (CCG28866).
- (Indol-3-yl)acetamide <=> Indole-3-acetate. (Indol-3-yl)acetamide + H2O <=> Indole-3-acetate + Ammonia (R03096, EC 3.5.1.4). Catalysed by amidase: CCG31957, CCG33525.
- Phenylacetyl-CoA <=> Phenylacetic acid. Phenylacetyl-CoA + H2O <=> Phenylacetic acid + CoA (R09840, EC 3.1.2.-). Catalysed by acyl-CoA thioesterase: CCG29785.
- 3-Oxoadipyl-CoA <=> 3-Oxoadipate. Succinyl-CoA + 3-Oxoadipate <=> Succinate + 3-Oxoadipyl-CoA (R02990, EC 2.8.3.6). Catalysed by 3-oxoadipate CoA-transferase, alpha subunit: CCG30258; 3-oxoadipate CoA-transferase, beta subunit: CCG30257.
- 3,4-Dihydroxyphenylacetaldehyde <=> 3,4-Dihydroxyphenylacetate. 3,4-Dihydroxyphenylacetaldehyde + NAD+ + H2O <=> 3,4-Dihydroxyphenylacetate + NADH + H+ (R03300, EC 1.2.1.39). Catalysed by phenylacetaldehyde dehydrogenase: CCG29773, CCG31293.
- 3-Hydroxyanthranilate <=> Cinnavalininate. 2 3-Hydroxyanthranilate + 4 Oxygen <=> Cinnavalininate + 2 Superoxide + 2 Hydrogen peroxide + 2 H+ (R02670, EC 1.11.1.21, 1.11.1.6). Catalysed by catalase: CCG29632, CCG33475; catalase-peroxidase: CCG29963.
- Nicotinate D-ribonucleotide <=> Nicotinate. Nicotinate D-ribonucleotide + Diphosphate + ADP + Orthophosphate <=> Nicotinate + 5-Phospho-alpha-D-ribose 1-diphosphate + ATP + H2O + H+ (R01724, EC 6.3.4.21). Catalysed by nicotinate phosphoribosyltransferase: CCG30909.
- Nicotinate <=> Nicotinamide. Nicotinamide + H2O <=> Nicotinate + Ammonia (R01268, EC 3.5.1.19). Catalysed by nicotinamidase/pyrazinamidase: CCG29594.
- Nicotinate D-ribonucleotide <=> Deamino-NAD+. Deamino-NAD+ + H2O <=> AMP + Nicotinate D-ribonucleotide (R03004, EC 3.6.1.22, 3.6.1.9). Catalysed by NAD+ diphosphatase: CCG32361; nucleoside triphosphate diphosphatase: CCG33600.
- Nicotinate D-ribonucleotide <=> Nicotinate D-ribonucleoside. Nicotinate D-ribonucleotide + H2O <=> Nicotinate D-ribonucleoside + Orthophosphate (R03346, EC 3.1.3.5). Catalysed by 5'-nucleotidase: CCG31175; 5'/3'-nucleotidase: CCG30099, CCG33621; 5'-nucleotidase / UDP-sugar diphosphatase: UDP-sugar.
- Nicotinate D-ribonucleoside <=> Nicotinate. Nicotinate D-ribonucleoside + Orthophosphate <=> Nicotinate + alpha-D-Ribose 1-phosphate + H+ (R02295, EC 2.4.2.1). Catalysed by purine-nucleoside phosphorylase: CCG31872.
- NAD+ <=> NADP+. ATP + NAD+ <=> ADP + NADP+ (R00104, EC 2.7.1.23). Catalysed by NAD+ kinase: CCG33893.
- NAD+ <=> NADP+. NADPH + NAD+ <=> NADP+ + NADH (R00112, EC 1.6.1.1). Catalysed by NAD(P) transhydrogenase: CCG32470.
- NAD+ <=> Nicotinamide. NAD+ + Histone N6-acetyl-L-lysine + H2O <=> Nicotinamide + Histone-L-lysine + O-Acetyl-ADP-ribose + H+ (R10633, EC 2.3.1.286). Catalysed by NAD-dependent protein deacetylase/lipoamidase: CCG30622.
- NAD+ <=> Nicotinamide. NAD+ + Protein N6-acetyl-L-lysine + H2O <=> Nicotinamide + Protein lysine + O-Acetyl-ADP-ribose + H+ (R10634, EC 2.3.1.286). Catalysed by NAD-dependent protein deacetylase/lipoamidase: CCG30622.
- NAD+ <=> NADP+. NADPH + NAD+ + H+ <=> NADP+ + NADH + H+ (R13176, EC 7.1.1.1). Catalysed by proton-translocating NAD(P)+ transhydrogenase subunit alpha: CCG30271; proton-translocating NAD(P)+ transhydrogenase subunit beta: CCG30270.
- dGDP <=> dGTP. dGTP + Pyruvate <=> dGDP + Phosphoenolpyruvate (R01858, EC 2.7.1.40). Catalysed by pyruvate kinase: CCG29437, CCG30458.
- dGDP <=> dGMP. ATP + dGMP <=> ADP + dGDP (R02090, EC 2.7.4.8). Catalysed by guanylate kinase: CCG32714.
- dCDP <=> dCMP. ATP + dCMP <=> ADP + dCDP (R01665, EC 2.7.4.25). Catalysed by CMP/dCMP kinase: CCG30931.
- L-Alanine <=> D-Alanine (R00401, EC 5.1.1.1). Catalysed by alanine racemase: CCG29510, CCG32300.
- (1R,6S)-1,6-Dihydroxycyclohexa-2,4-diene-1-carboxylate <=> Benzoate. Benzoate + NADPH + H+ + Oxygen <=> (1R,6S)-1,6-Dihydroxycyclohexa-2,4-diene-1-carboxylate + NADP+ (R05622, EC 1.14.12.10). Catalysed by benzoate/toluate 1,2-dioxygenase subunit alpha: CCG29901; benzoate/toluate 1,2-dioxygenase subunit beta: CCG29902; benzoate/toluate 1,2-dioxygenase reductase component: CCG29903.
- Formate <=> CO2. Formate + NAD+ <=> H+ + CO2 + NADH (R00519, EC 1.17.1.9). Catalysed by formate dehydrogenase major subunit: CCG32522, CCG32523; formate dehydrogenase iron-sulfur subunit: CCG32524; formate dehydrogenase subunit gamma: CCG32525.
- 4-Guanidinobutanamide <=> 4-Guanidinobutanoate. 4-Guanidinobutanamide + H2O <=> 4-Guanidinobutanoate + Ammonia (R03180, EC 3.5.1.4). Catalysed by amidase: CCG31957, CCG33525.
- L-Arginine <=> D-Arginine (R00567, EC 5.1.1.10). Catalysed by amino-acid racemase: CCG33546.
- Indole <=> L-Tryptophan. L-Serine + Indole <=> L-Tryptophan + H2O (R00674, EC 4.2.1.20). Catalysed by tryptophan synthase alpha chain: CCG29649; tryptophan synthase beta chain: CCG29650.
- 3-Dehydroshikimate <=> Shikimate. Shikimate + PQQ <=> 3-Dehydroshikimate + PQQH2 (R02415, EC 1.1.5.8). Catalysed by quinate dehydrogenase (quinone): CCG29819, CCG30380.
- Pyridoxal phosphate <=> Pyridoxamine phosphate. Pyridoxamine phosphate + H2O + Oxygen <=> Pyridoxal phosphate + Ammonia + Hydrogen peroxide (R00277, EC 1.4.3.5). Catalysed by pyridoxamine 5'-phosphate oxidase: CCG30313.
- Pyridoxamine phosphate <=> Pyridoxamine. ATP + Pyridoxamine <=> ADP + Pyridoxamine phosphate (R02493, EC 2.7.1.35). Catalysed by pyridoxine kinase: CCG28837, CCG30311.
- D-Glucono-1,5-lactone <=> D-Glucose. D-Glucose + Ubiquinone <=> D-Glucono-1,5-lactone + Ubiquinol (R06620, EC 1.1.5.2). Catalysed by quinoprotein glucose dehydrogenase: CCG31693.
- D-Gluconic acid <=> 6-Phospho-D-gluconate. ATP + D-Gluconic acid <=> ADP + 6-Phospho-D-gluconate (R01737, EC 2.7.1.12). Catalysed by gluconokinase: CCG32915.
- 2-Dehydro-3-deoxy-D-gluconate <=> (4S)-4,6-Dihydroxy-2,5-dioxohexanoate. 2-Dehydro-3-deoxy-D-gluconate + NAD+ <=> (4S)-4,6-Dihydroxy-2,5-dioxohexanoate + NADH + H+ (R01542, EC 1.1.1.127). Catalysed by 2-dehydro-3-deoxy-D-gluconate 5-dehydrogenase: CCG33539.
- O-Phospho-L-serine <=> L-Cysteine. O-Phospho-L-serine + Hydrogen sulfide <=> L-Cysteine + Orthophosphate (R07274, EC 2.5.1.47). Catalysed by cysteine synthase: CCG28842.
- Thiamine <=> 5-(2-Hydroxyethyl)-4-methylthiazole + 4-Amino-5-hydroxymethyl-2-methylpyrimidine. Thiamine + H2O <=> 4-Amino-5-hydroxymethyl-2-methylpyrimidine + 5-(2-Hydroxyethyl)-4-methylthiazole + H+ (R02133, EC 3.5.99.2). Catalysed by thiaminase (transcriptional activator TenA): CCG29985.
- Thiamine <=> Thiamin monophosphate. ATP + Thiamine <=> ADP + Thiamin monophosphate (R02134, EC 2.7.1.89). Catalysed by thiamine kinase: CCG30637.
- 4-Amino-5-aminomethyl-2-methylpyrimidine <=> 4-Amino-5-hydroxymethyl-2-methylpyrimidine. 4-Amino-5-aminomethyl-2-methylpyrimidine + H2O <=> 4-Amino-5-hydroxymethyl-2-methylpyrimidine + Ammonia (R09993, EC 3.5.99.2). Catalysed by thiaminase (transcriptional activator TenA): CCG29985.
- Thymine <=> Thymidine. Thymidine + Orthophosphate <=> Thymine + 2-Deoxy-D-ribose 1-phosphate (R01570, EC 2.4.2.2, 2.4.2.4). Catalysed by thymidine phosphorylase: CCG31874; purine/pyrimidine-nucleoside phosphorylase: CCG31495.
- Thymidine <=> dTMP. ATP + Thymidine <=> ADP + dTMP (R01567, EC 2.7.1.21). Catalysed by thymidine kinase: CCG30529.
- dTTP <=> dTMP. dTTP + H2O <=> dTMP + Diphosphate (R11323, EC 3.6.1.9, 3.6.1.-). Catalysed by nucleoside triphosphate diphosphatase: CCG33600; nucleoside triphosphate pyrophosphatase: CCG33067.
- dTMP <=> Thymine. dTMP + H2O <=> Thymine + 2-Deoxy-D-ribose 1-phosphate (R12956, EC 3.2.2.10). Catalysed by pyrimidine/purine-5'-nucleotide nucleosidase: CCG33586.
- Thymidine <=> dTMP. dTMP + H2O <=> Thymidine + Orthophosphate (R01569, EC 3.1.3.5, 3.1.3.89, 3.1.3.-). Catalysed by 5'-nucleotidase: CCG31175; 5'/3'-nucleotidase: CCG30099, CCG33621; 5'-nucleotidase: CCG33793; 5'-deoxynucleotidase: CCG28931; pyrimidine 5'-nucleotidase: CCG31882; 5'-nucleotidase / UDP-sugar diphosphatase: UDP-sugar.
- 7,8-Diaminononanoate <=> 8-Amino-7-(carboxyamino)nonanoate. 7,8-Diaminononanoate + CO2 <=> 8-Amino-7-(carboxyamino)nonanoate (R12933, EC 6.3.3.3). Catalysed by dethiobiotin synthetase: CCG30219, CCG31076.
- 3-Hydroxypimeloyl-CoA <=> 3-Oxopimeloyl-CoA. 3-Hydroxypimeloyl-CoA + NAD+ <=> 3-Oxopimeloyl-CoA + NADH + H+ (R05305, EC 1.1.1.35). Catalysed by 3-hydroxyacyl-CoA dehydrogenase / enoyl-CoA hydratase / 3-hydroxybutyryl-CoA epimerase: CCG28886; 3-hydroxyacyl-CoA dehydrogenase / enoyl-CoA hydratase / 3-hydroxybutyryl-CoA epimerase / enoyl-CoA isomerase: CCG32390.
- 3-Oxopimeloyl-CoA <=> Glutaryl-CoA. 3-Oxopimeloyl-CoA + CoA <=> Glutaryl-CoA + Acetyl-CoA (R05586, EC 2.3.1.16). Catalysed by acetyl-CoA acyltransferase: CCG28885, CCG32391.
- Biotin <=> Biotinyl-5'-AMP. ATP + Biotin <=> Diphosphate + Biotinyl-5'-AMP (R01074, EC 6.3.4.15). Catalysed by BirA family transcriptional regulator, biotin operon repressor / biotin---[acetyl-CoA-carboxylase] ligase: CCG32383.
- Biotinyl-5'-AMP <=> Holo-[carboxylase]. Biotinyl-5'-AMP + Apo-[carboxylase] <=> AMP + Holo-[carboxylase] (R05145, EC 6.3.4.15). Catalysed by BirA family transcriptional regulator, biotin operon repressor / biotin---[acetyl-CoA-carboxylase] ligase: CCG32383.
- (S)-Allantoin <=> (R)(-)-Allantoin (R03925, EC 5.1.99.3). Catalysed by allantoin racemase: CCG30046.
- Allantoate <=> (S)-Ureidoglycine. Allantoate + H2O <=> (S)-Ureidoglycine + Ammonia + CO2 (R02423, EC 3.5.3.9). Catalysed by allantoate deiminase: CCG30059.
- HCO3- <=> CO2. HCO3- + H+ <=> CO2 + H2O (R10092, EC 4.2.1.1). Catalysed by carbonic anhydrase: CCG30349, CCG30814, CCG31691, CCG32060.
- (S)-Ureidoglycine <=> Glycine. (S)-Ureidoglycine + Glyoxylate <=> Glycine + Oxalureate (R10908, EC 2.6.1.112). Catalysed by (S)-ureidoglycine---glyoxylate transaminase: CCG30058.
- Starch <=> Dextrin. Starch <=> Dextrin + Maltose (R02112, EC 3.2.1.1). Catalysed by alpha-amylase: CCG29342, CCG32772; maltose alpha-D-glucosyltransferase / alpha-amylase: CCG30120.
- Maltodextrin <=> Maltose. Maltodextrin + H2O <=> Maltose (R11262, EC 3.2.1.1). Catalysed by alpha-amylase: CCG29342, CCG32772; maltose alpha-D-glucosyltransferase / alpha-amylase: CCG30120.
- Maltose <=> D-Glucose. Maltose + H2O <=> 2 D-Glucose (R00028, EC 3.2.1.20). Catalysed by alpha-glucosidase: CCG31028, CCG31486.
- Maltose <=> alpha,alpha-Trehalose (R01557, EC 5.4.99.16). Catalysed by maltose alpha-D-glucosyltransferase / alpha-amylase: CCG30120.
- Maltose <=> D-Glucose. Amylose + n D-Glucose <=> n Maltose (R05196, EC 2.4.1.25). Catalysed by 4-alpha-glucanotransferase: CCG32930.
- Tetrahydrobiopterin <=> 7,8-Dihydrobiopterin. Tetrahydrobiopterin + NADP+ <=> 7,8-Dihydrobiopterin + NADPH + H+ (R11765, EC 1.5.1.3). Catalysed by dihydrofolate reductase: CCG31784.
- O-Acetyl-L-serine <=> S-Sulfo-L-cysteine. O-Acetyl-L-serine + Thiosulfate <=> S-Sulfo-L-cysteine + Acetate (R03132, EC 2.5.1.144). Catalysed by S-sulfo-L-cysteine synthase (O-acetyl-L-serine-dependent): CCG28834.
- Naringenin <=> Naringenin 7-O-beta-D-glucoside. Naringenin 7-O-beta-D-glucoside + H2O <=> Naringenin + beta-D-Glucose (R13081, EC 3.2.1.21). Catalysed by beta-glucosidase: CCG29115, CCG29660.
- N-Acetylneuraminate <=> N-Acetyl-D-mannosamine. N-Acetylneuraminate <=> N-Acetyl-D-mannosamine + Pyruvate (R01811, EC 4.1.3.3). Catalysed by N-acetylneuraminate lyase: CCG33329.
- Tyramine <=> 4-Hydroxyphenylacetaldehyde. Tyramine + H2O + Oxygen <=> 4-Hydroxyphenylacetaldehyde + Ammonia + Hydrogen peroxide (R02382, EC 1.4.3.21). Catalysed by primary-amine oxidase: CCG29775.
- L-2,4-Diaminobutanoate <=> 1,3-Diaminopropane. L-2,4-Diaminobutanoate <=> 1,3-Diaminopropane + CO2 (R07650, EC 4.1.1.86). Catalysed by L-2,4-diaminobutyrate decarboxylase: CCG29980.
- 1,3-Diaminopropane <=> 3-Aminopropanal. 1,3-Diaminopropane + Oxygen + H2O <=> 3-Aminopropanal + Ammonia + Hydrogen peroxide (R03139, EC 1.4.3.21). Catalysed by primary-amine oxidase: CCG29775.
- (S)-4-Hydroxymandelonitrile <=> Dhurrin. Dhurrin + H2O <=> (S)-4-Hydroxymandelonitrile + beta-D-Glucose (R10035, EC 3.2.1.21). Catalysed by beta-glucosidase: CCG29115, CCG29660.
- Galactosylceramide <=> Sulfatide. Sulfatide + H2O <=> Galactosylceramide + Sulfate (R04856, EC 3.1.6.1). Catalysed by arylsulfatase: CCG31302, CCG33227, CCG33237.
- Reduced FMN <=> FMN. Reduced FMN + NADP+ <=> FMN + NADPH + H+ (R05706, EC 1.5.1.38). Catalysed by FMN reductase: CCG30903.
- Reduced FMN <=> Prenylated FMNH2. Dimethylallyl phosphate + Reduced FMN <=> Prenylated FMNH2 + Orthophosphate (R11225, EC 2.5.1.129). Catalysed by flavin prenyltransferase: CCG28909, CCG33433, CCG33628.
- 2-Hydroxyhepta-2,4-dienedioate <=> 2,4-Dihydroxyhept-2-enedioate. 2-Hydroxyhepta-2,4-dienedioate + H2O <=> 2,4-Dihydroxyhept-2-enedioate (R06897, EC 4.2.1.-). Catalysed by 2-oxo-hept-3-ene-1,7-dioate hydratase: CCG31928.
- 2-Oxohept-3-enedioate <=> 2,4-Dihydroxyhept-2-enedioate. 2-Oxohept-3-enedioate + H2O <=> 2,4-Dihydroxyhept-2-enedioate (R04132, EC 4.2.1.-). Catalysed by 2-oxo-hept-3-ene-1,7-dioate hydratase: CCG31928.
- L-Ribulose 5-phosphate <=> L-Ribulose. ATP + L-Ribulose <=> ADP + L-Ribulose 5-phosphate (R02439, EC 2.7.1.16). Catalysed by L-ribulokinase: CCG31767.
- S-(Hydroxymethyl)glutathione <=> S-Formylglutathione. S-(Hydroxymethyl)glutathione + NAD+ <=> S-Formylglutathione + NADH + H+ (R06983, EC 1.1.1.284). Catalysed by S-(hydroxymethyl)glutathione dehydrogenase / alcohol dehydrogenase: CCG29816.
- S-Formylglutathione <=> Formate. S-Formylglutathione + H2O <=> Formate + Glutathione (R00527, EC 3.1.2.12). Catalysed by S-formylglutathione hydrolase: CCG29084.
- Trimethylamine <=> Trimethylamine N-oxide. Trimethylamine + 2 Ferricytochrome c + H2O <=> Trimethylamine N-oxide + 2 Ferrocytochrome c + 2 H+ (R02560, EC 1.7.2.3). Catalysed by trimethylamine-N-oxide reductase (cytochrome c): CCG33756.
- Molybdoenzyme molybdenum cofactor <=> Guanylyl molybdenum cofactor. Molybdoenzyme molybdenum cofactor + GTP <=> Guanylyl molybdenum cofactor + Diphosphate (R11581, EC 2.7.7.77). Catalysed by molybdenum cofactor guanylyltransferase: CCG32547.
- Molybdoenzyme molybdenum cofactor <=> Cytidylyl molybdenum cofactor. Molybdoenzyme molybdenum cofactor + CTP <=> Cytidylyl molybdenum cofactor + Diphosphate (R11582, EC 2.7.7.76). Catalysed by molybdenum cofactor cytidylyltransferase: CCG30359.
- Ureidoacrylate <=> Aminoacrylate. Ureidoacrylate + H2O <=> Aminoacrylate + Carbamate (R09980, EC 3.5.1.110). Catalysed by ureidoacrylate peracid hydrolase: CCG30701.
- Dopamine <=> 3,4-Dihydroxyphenylacetaldehyde. Dopamine + H2O + Oxygen <=> 3,4-Dihydroxyphenylacetaldehyde + Ammonia + Hydrogen peroxide (R04300, EC 1.4.3.21). Catalysed by primary-amine oxidase: CCG29775.
- Dopamine <=> 3-Methoxytyramine. S-Adenosyl-L-methionine + Dopamine <=> S-Adenosyl-L-homocysteine + 3-Methoxytyramine (R04301, EC 2.1.1.6). Catalysed by catechol O-methyltransferase: CCG29793.
- Homovanillate <=> 3,4-Dihydroxyphenylacetate. S-Adenosyl-L-methionine + 3,4-Dihydroxyphenylacetate <=> S-Adenosyl-L-homocysteine + Homovanillate (R03304, EC 2.1.1.6). Catalysed by catechol O-methyltransferase: CCG29793.
- 5-Oxoproline <=> L-Glutamate. ATP + 5-Oxoproline + 2 H2O <=> ADP + Orthophosphate + L-Glutamate (R00251, EC 3.5.2.9). Catalysed by 5-oxoprolinase (ATP-hydrolysing) subunit A: CCG31146; 5-oxoprolinase (ATP-hydrolysing) subunit B: CCG31148; 5-oxoprolinase (ATP-hydrolysing) subunit C: CCG31147.
- Propanoate <=> Propanoyl-CoA. ATP + Propanoate + CoA <=> AMP + Diphosphate + Propanoyl-CoA (R00925, EC 6.2.1.1). Catalysed by acetyl-CoA synthetase: CCG32264.
- Propanoate <=> Propanoyl phosphate. ATP + Propanoate <=> ADP + Propanoyl phosphate (R01353, EC 2.7.2.1, 2.7.2.15). Catalysed by acetate kinase: CCG28925; propionate kinase: CCG29523.
- D-Galactosamine 6-phosphate <=> D-Tagatose 6-phosphate. D-Galactosamine 6-phosphate + H2O <=> D-Tagatose 6-phosphate + Ammonia (R08365, EC 3.5.99.-). Catalysed by D-galactosamine 6-phosphate deaminase/isomerase: CCG33163.
- D-Tagatose 6-phosphate <=> D-Tagatose 1,6-bisphosphate. D-Tagatose 6-phosphate + ATP <=> D-Tagatose 1,6-bisphosphate + ADP (R03236, EC 2.7.1.11). Catalysed by 6-phosphofructokinase 1: CCG32497; 6-phosphofructokinase 2: CCG30502.
- D-Tagatose 1,6-bisphosphate <=> D-Glyceraldehyde 3-phosphate. D-Tagatose 1,6-bisphosphate <=> Glycerone phosphate + D-Glyceraldehyde 3-phosphate (R01069, EC 4.1.2.40). Catalysed by tagatose 1,6-diphosphate aldolase GatY/KbaY: CCG33162; D-tagatose-1,6-bisphosphate aldolase subunit GatZ/KbaZ: CCG33169.
- D-Tagatose 6-phosphate <=> D-Tagatose 1,6-bisphosphate. CTP + D-Tagatose 6-phosphate <=> CDP + D-Tagatose 1,6-bisphosphate (R03237, EC 2.7.1.11). Catalysed by 6-phosphofructokinase 1: CCG32497; 6-phosphofructokinase 2: CCG30502.
- D-Tagatose 6-phosphate <=> D-Tagatose 1,6-bisphosphate. UTP + D-Tagatose 6-phosphate <=> UDP + D-Tagatose 1,6-bisphosphate (R03238, EC 2.7.1.11). Catalysed by 6-phosphofructokinase 1: CCG32497; 6-phosphofructokinase 2: CCG30502.
- D-Tagatose 6-phosphate <=> D-Tagatose 1,6-bisphosphate. ITP + D-Tagatose 6-phosphate <=> IDP + D-Tagatose 1,6-bisphosphate (R03239, EC 2.7.1.11). Catalysed by 6-phosphofructokinase 1: CCG32497; 6-phosphofructokinase 2: CCG30502.
- myo-Inositol 4-phosphate <=> myo-Inositol. myo-Inositol 4-phosphate + H2O <=> myo-Inositol + Orthophosphate (R01186, EC 3.1.3.25). Catalysed by myo-inositol-1(or 4)-monophosphatase: CCG33478, CCG33961.
- Glycerone <=> Glycerone phosphate. Phosphoenolpyruvate + Glycerone <=> Pyruvate + Glycerone phosphate (R01012, EC 2.7.1.121). Catalysed by phosphoenolpyruvate---glycerone phosphotransferase subunit DhaK: CCG33222; phosphoenolpyruvate---glycerone phosphotransferase subunit DhaL: CCG33221; phosphoenolpyruvate---glycerone phosphotransferase subunit DhaM: CCG33220.
- Glycerone <=> Glycerol. Glycerol + NAD+ <=> Glycerone + NADH + H+ (R01034, EC 1.1.1.6). Catalysed by glycerol dehydrogenase: CCG32481, CCG33223.
- 4-Aminobutyraldehyde <=> 4-Aminobutanoate. 4-Aminobutyraldehyde + NAD+ + H2O <=> 4-Aminobutanoate + NADH + H+ (R02549, EC 1.2.1.19). Catalysed by aminobutyraldehyde dehydrogenase: CCG29854.
- N-Methylputrescine <=> 1-Methylpyrrolinium. N-Methylputrescine + Oxygen + H+ <=> 1-Methylpyrrolinium + Hydrogen peroxide + Ammonia (R04027, EC 1.4.3.21). Catalysed by primary-amine oxidase: CCG29775.
- Putrescine <=> N-Acetylputrescine. Acetyl-CoA + Putrescine <=> CoA + N-Acetylputrescine (R01154, EC 2.3.1.57). Catalysed by diamine N-acetyltransferase: CCG30211.
- Putrescine <=> 4-Aminobutyraldehyde. Putrescine + 2-Oxoglutarate <=> 4-Aminobutyraldehyde + L-Glutamate (R01155, EC 2.6.1.82). Catalysed by putrescine aminotransferase: CCG33216.
- Putrescine <=> 4-Aminobutyraldehyde. Putrescine + Pyruvate <=> 4-Aminobutyraldehyde + L-Alanine (R08714, EC 2.6.1.113). Catalysed by putrescine---pyruvate transaminase: CCG33301.
- L-Adrenaline <=> L-Metanephrine. S-Adenosyl-L-methionine + L-Adrenaline <=> S-Adenosyl-L-homocysteine + L-Metanephrine (R02920, EC 2.1.1.6). Catalysed by catechol O-methyltransferase: CCG29793.
- 3,4-Dihydroxymandelaldehyde <=> 3,4-Dihydroxyphenylethyleneglycol. 3,4-Dihydroxyphenylethyleneglycol + NAD+ <=> 3,4-Dihydroxymandelaldehyde + NADH + H+ (R04880, EC 1.1.1.1). Catalysed by S-(hydroxymethyl)glutathione dehydrogenase / alcohol dehydrogenase: CCG29816; acetaldehyde dehydrogenase / alcohol dehydrogenase: Alcohol dehydrogenase (EC 1.1.1.1); alcohol dehydrogenase, propanol-preferring: CCG29931; alcohol dehydrogenase: CCG32511, CCG32769.

Name of this pathway: Metabolic pathways - Klebsiella aerogenes EA1509E
KEGG pathway ear01100
